Cardiolipin Biosynthesis CL(16:0/16:0/18:2(9Z,12Z)/20:0) (SMP0083420, PW084438)

Organism: Caenorhabditis elegans
Category: Metabolic

Summary
Cardiolipin (CL) is an important component of the inner mitochondrial membrane where it constitutes about 20% of the total lipid composition. It is essential for the optimal function of numerous enzymes that are involved in mitochondrial energy metabolism (Wikipedia). Cardiolipin biosynthesis occurs mainly in the mitochondria, but there also exists an alternative synthesis route for CDP-diacylglycerol that takes place in the endoplasmic reticulum. This second route may supplement this pathway. All membrane-localized enzymes are coloured dark green in the image. First, dihydroxyacetone phosphate (or glycerone phosphate) from glycolysis is used by the cytosolic enzyme glycerol-3-phosphate dehydrogenase [NAD(+)] to synthesize sn-glycerol 3-phosphate. Second, the mitochondrial outer membrane enzyme glycerol-3-phosphate acyltransferase esterifies an acyl-group to the sn-1 position of sn-glycerol 3-phosphate to form 1-acyl-sn-glycerol 3-phosphate (lysophosphatidic acid or LPA). Third, the enzyme 1-acyl-sn-glycerol-3-phosphate acyltransferase converts LPA into phosphatidic acid (PA or 1,2-diacyl-sn-glycerol 3-phosphate) by esterifying an acyl-group to the sn-2 position of the glycerol backbone. PA is then transferred to the inner mitochondrial membrane to continue cardiolipin synthesis. Fourth, magnesium-dependent phosphatidate cytidylyltransferase catalyzes the conversion of PA into CDP-diacylglycerol. Fifth, CDP-diacylglycerol--glycerol-3-phosphate 3-phosphatidyltransferase synthesizes phosphatidylglycerophosphate (PGP). Sixth, phosphatidylglycerophosphatase and protein-tyrosine phosphatase dephosphorylates PGP to form phosphatidylglycerol (PG). Last, cardiolipin synthase catalyzes the synthesis of cardiolipin by transferring a phosphatidyl group from a second CDP-diacylglycerol to PG.

Proteins
Probable glycerol-3-phosphate dehydrogenase 2 (gpdh-2, P34517); Probable cardiolipin synthase (CMP-forming) (crls-1, O01916); Uncharacterized protein (F13D11.3, Q19388); CDP-diacylglycerol--glycerol-3-phosphate 3-phosphatidyltransferase (pgs-1, Q9BL79); Phosphatidate cytidylyltransferase (cdgs-1, P53439); Putative 1-acyl-sn-glycerol-3-phosphate acyltransferase acl-1 (acl-1, Q93841); Probable glycerol-3-phosphate acyltransferase, mitochondrial (acl-6, Q22949)

Metabolites
CDP-DG(16:0/16:0); CDP-DG(18:2(9Z,12Z)/20:0); CL(16:0/16:0/18:2(9Z,12Z)/20:0); Coenzyme A; Cytidine monophosphate; Cytidine triphosphate; Dihydroxyacetone phosphate; Glycerol 3-phosphate; Hydrogen Ion; LPA(16:0/0:0); NAD; NADH; PA(16:0/16:0); PG(16:0/16:0); PGP(16:0/16:0); Palmityl-CoA; Phosphate; Pyrophosphate; Water

Steps
1. NADH + Dihydroxyacetone phosphate + Hydrogen Ion => NAD + Glycerol 3-phosphate; catalyst: Glycerol-3-phosphate dehydrogenase [NAD(+)], cytoplasmic (gpdh-2)
2. Palmityl-CoA + Glycerol 3-phosphate => Coenzyme A + LPA(16:0/0:0); catalyst: Probable glycerol-3-phosphate acyltransferase, mitochondrial (acl-6)
3. Palmityl-CoA + LPA(16:0/0:0) => Coenzyme A + PA(16:0/16:0); catalyst: Putative 1-acyl-sn-glycerol-3-phosphate acyltransferase acl-1 (acl-1)
4. Transport: PA(16:0/16:0) [Mitochondrial Outer Membrane] => PA(16:0/16:0) [Mitochondrial Inner Membrane]
5. Cytidine triphosphate + PA(16:0/16:0) => Pyrophosphate + CDP-DG(16:0/16:0); catalyst: Phosphatidate cytidylyltransferase (cdgs-1); EC 2.7.7.41
6. Glycerol 3-phosphate + CDP-DG(16:0/16:0) => Cytidine monophosphate + PGP(16:0/16:0); catalyst: CDP-diacylglycerol--glycerol-3-phosphate 3-phosphatidyltransferase (pgs-1); EC 2.7.8.5
7. Water + PGP(16:0/16:0) => PG(16:0/16:0) + Phosphate; catalyst: Uncharacterized protein (F13D11.3)
8. PG(16:0/16:0) + CDP-DG(18:2(9Z,12Z)/20:0) => Cytidine monophosphate + CL(16:0/16:0/18:2(9Z,12Z)/20:0); catalyst: Probable cardiolipin synthase (CMP-forming) (crls-1)

Linked pathways
Glycolysis via Dihydroxyacetone phosphate